Path2Models BMID000000141738: Fatty acid elongation
Organism: Xanthomonas axonopodis pv. citri (strain 306)
25 reactions and 12 genes.
The model assigns no subsystems; reactions are grouped by the KEGG pathway of their KEGG reaction, so a group may be only a fragment of its pathway. Arrows are two-way because the pipeline did not curate directions.

1. butanoyl-CoA:acetyl-CoA C-butanoyltransferase (MNXR343_i), EC 2.3.1.155, 2.3.1.16, 2.3.1.9
   CoA + 3-oxohexanoyl-CoA ⇌ acetyl-CoA(4-) + butanoyl-CoA  (intracellular)
   Genes: XAC0213 or XAC1348 or XAC2012

2. Hexanoyl-CoA:acetyl-CoA C-acyltransferase (MNXR344_i), EC 2.3.1.155, 2.3.1.16, 2.3.1.9
   CoA + 3-oxooctanoyl-CoA ⇌ acetyl-CoA(4-) + hexanoyl-CoA  (intracellular)
   Genes: XAC2012

3. Octanoyl-CoA:acetyl-CoA C-acyltransferase (MNXR345_i), EC 2.3.1.155, 2.3.1.16, 2.3.1.9
   CoA + 3-oxodecanoyl-CoA ⇌ acetyl-CoA(4-) + octanoyl-CoA(4-)  (intracellular)
   Genes: XAC2012

4. Decanoyl-CoA:acetyl-CoA C-acyltransferase (MNXR346_i), EC 2.3.1.155, 2.3.1.16, 2.3.1.9
   CoA + 3-oxolauroyl-CoA ⇌ acetyl-CoA(4-) + decanoyl-CoA  (intracellular)
   Genes: XAC2012

5. Lauroyl-CoA:acetyl-CoA C-acyltransferase (MNXR347_i), EC 2.3.1.155, 2.3.1.16, 2.3.1.9
   CoA + 3-oxotetradecanoyl-CoA ⇌ acetyl-CoA(4-) + lauroyl-CoA(4-)  (intracellular)
   Genes: XAC2012

6. myristoyl-CoA:acetylCoA C-myristoyltransferase (MNXR348_i), EC 2.3.1.155, 2.3.1.16, 2.3.1.9
   CoA + 3-oxopalmitoyl-CoA(4-) ⇌ acetyl-CoA(4-) + myristoyl-CoA(4-)  (intracellular)
   Genes: XAC2012

7. trans-Tetradec-2-enoyl-CoA reductase (MNXR15513_i), EC 1.3.1.38, 1.3.1.8
   H(+) + NADPH + trans-tetradec-2-enoyl-CoA ⇌ myristoyl-CoA(4-) + NADP(+)  (intracellular)
   Genes: XAC3054

8. hexadecanoyl-CoA:NADP+ trans-2-oxidoreductase (MNXR14765_i), EC 1.3.1.38, 1.3.1.8
   H(+) + (E)-hexadec-2-enoyl-CoA + NADPH ⇌ NADP(+) + palmitoyl-CoA  (intracellular)
   Genes: XAC3054

9. trans-Dodec-2-enoyl-CoA reductase (MNXR15466_i), EC 1.3.1.38, 1.3.1.8
   H(+) + NADPH + trans-dodec-2-enoyl-CoA(4-) ⇌ lauroyl-CoA(4-) + NADP(+)  (intracellular)
   Genes: XAC3054

10. trans-Dec-2-enoyl-CoA reductase (MNXR15771_i), EC 1.3.1.38, 1.3.1.8
   H(+) + trans-dec-2-enoyl-CoA + NADPH ⇌ decanoyl-CoA + NADP(+)  (intracellular)
   Genes: XAC3054

11. trans-Oct-2-enoyl-CoA reductase (MNXR11079_i), EC 1.3.1.38, 1.3.1.8
   H(+) + NADPH + trans-oct-2-enoyl-CoA ⇌ octanoyl-CoA(4-) + NADP(+)  (intracellular)
   Genes: XAC3054

12. trans-Hex-2-enoyl-CoA reductase (MNXR11078_i), EC 1.3.1.38, 1.3.1.8
   H(+) + NADPH + trans-hex-2-enoyl-CoA ⇌ NADP(+) + hexanoyl-CoA  (intracellular)
   Genes: XAC3054

13. Palmitoyl-CoA hydrolase (MNXR1988_i), EC 3.1.2.2, 3.1.2.22
   H2O + palmitoyl-CoA ⇌ H(+) + palmitate + CoA  (intracellular)
   Genes: XAC1243 or XAC0833 or XAC1880 or MetaCyc_GH55_2756_MONOMER

14. (S)-hydroxyhexanoyl-CoA:NAD+ oxidoreductase (MNXR2901_i), EC 1.1.1.211, 1.1.1.35
   H(+) + NADH(2-) + 3-oxohexanoyl-CoA ⇌ (S)-3-hydroxyhexanoyl-CoA + NAD(+)  (intracellular)
   Genes: XAC1318 or XAC2013

15. (S)-Hydroxyhexanoyl-CoA hydro-lyase (MNXR1866_i), EC 4.2.1.-, 4.2.1.17, 4.2.1.74
   H2O + trans-hex-2-enoyl-CoA ⇌ (S)-3-hydroxyhexanoyl-CoA  (intracellular)
   Genes: XAC1318

16. (S)-hydroxyoctanoyl-CoA:NAD+ oxidoreductase (MNXR2902_i), EC 1.1.1.211, 1.1.1.35
   H(+) + NADH(2-) + 3-oxooctanoyl-CoA ⇌ (S)-3-hydroxyoctanoyl-CoA + NAD(+)  (intracellular)
   Genes: XAC1318 or XAC2013

17. (S)-Hydroxyoctanoyl-CoA hydro-lyase (MNXR1867_i), EC 4.2.1.17, 4.2.1.74
   H2O + trans-oct-2-enoyl-CoA ⇌ (S)-3-hydroxyoctanoyl-CoA  (intracellular)
   Genes: XAC1318

18. (S)-hydroxydecanoyl-CoA:NAD+ oxidoreductase (MNXR2903_i), EC 1.1.1.211, 1.1.1.35
   H(+) + NADH(2-) + 3-oxodecanoyl-CoA ⇌ (S)-3-hydroxydecanoyl-CoA + NAD(+)  (intracellular)
   Genes: XAC1318 or XAC2013

19. (S)-Hydroxydecanoyl-CoA hydro-lyase (MNXR1868_i), EC 4.2.1.17, 4.2.1.74
   H2O + trans-dec-2-enoyl-CoA ⇌ (S)-3-hydroxydecanoyl-CoA  (intracellular)
   Genes: XAC1318 or MetaCyc_GH55_1315_MONOMER or MetaCyc_GH55_1853_MONOMER

20. (S)-3-hydroxydodecanoyl-CoA:NAD+ oxidoreductase (MNXR2904_i), EC 1.1.1.211, 1.1.1.35
   H(+) + NADH(2-) + 3-oxolauroyl-CoA ⇌ (S)-3-hydroxylauroyl-CoA + NAD(+)  (intracellular)
   Genes: XAC1318 or XAC2013

21. (S)-3-Hydroxydodecanoyl-CoA hydro-lyase (MNXR1869_i), EC 4.2.1.17, 4.2.1.74
   H2O + trans-dodec-2-enoyl-CoA(4-) ⇌ (S)-3-hydroxylauroyl-CoA  (intracellular)
   Genes: XAC1318

22. (S)-3-Hydroxytetradecanoyl-CoA:NAD+ oxidoreductase (MNXR2905_i), EC 1.1.1.211, 1.1.1.35
   H(+) + NADH(2-) + 3-oxotetradecanoyl-CoA ⇌ (S)-3-hydroxytetradecanoyl-CoA + NAD(+)  (intracellular)
   Genes: XAC1318 or XAC2013

23. (S)-3-Hydroxytetradecanoyl-CoA hydro-lyase (MNXR1870_i), EC 4.2.1.17, 4.2.1.74
   H2O + trans-tetradec-2-enoyl-CoA ⇌ (S)-3-hydroxytetradecanoyl-CoA  (intracellular)
   Genes: XAC1318

24. (S)-3-Hydroxyhexadecanoyl-CoA:NAD+ oxidoreductase (MNXR2906_i), EC 1.1.1.211, 1.1.1.35
   H(+) + NADH(2-) + 3-oxopalmitoyl-CoA(4-) ⇌ NAD(+) + (S)-3-hydroxypalmitoyl-CoA  (intracellular)
   Genes: XAC1318 or XAC2013

25. (S)-3-Hydroxyhexadecanoyl-CoA hydro-lyase (MNXR1871_i), EC 4.2.1.17, 4.2.1.74
   H2O + (E)-hexadec-2-enoyl-CoA ⇌ (S)-3-hydroxypalmitoyl-CoA  (intracellular)
   Genes: XAC1318